1496.3073.PATRIC.KEGGprot.bhi (csbl/cdifficile_diet_interactions): Streptomycin biosynthesis
Organism: an organism or community that the file does not name
3 reactions and 12 genes.
The model file names no subsystems; reactions are grouped by the subsystem or pathway that their identifiers have in BiGG, VMH, KEGG or MetaCyc, so a group may be only a fragment of its pathway.
Gene identifiers with a prefix, such as cdf:CD630_24590, appear to be sequence matches in KEGG and can belong to other species.

- ATP + D-Glucose <-> D-glucose-6-phosphate + ADP + H+ in the cytosol. Hexokinase (EC 2.7.1.1, 2.7.1.2), encoded by cdf:CD630_24590 or aqt:FN924_15425 or myl:C3E77_01360 or upv:EJN92_03410 or plw:D5F53_09795 or bce:BC0441 or vil:CFK37_10350 or pnr:AT302_01195 or mfla:GO485_10425.
- dTDPglucose -> dTDP-4-oxo-6-deoxy-D-glucose + H2O in the cytosol. Dtdp-Glucose 4,6-Dehydratase (EC 4.2.1.46), encoded by fus:HMPREF0409_01004.
- L-Inositol + NAD <-> 2-Inosose + NADH + H+ in the cytosol. myo-Inositol:NAD+ 2-oxidoreductase (EC 1.1.1.18), encoded by phy:AJ81_08215 or str:Sterm_4008.

Genes: cdf:CD630_24590, aqt:FN924_15425, myl:C3E77_01360, upv:EJN92_03410, plw:D5F53_09795, bce:BC0441, vil:CFK37_10350, pnr:AT302_01195, mfla:GO485_10425, fus:HMPREF0409_01004, phy:AJ81_08215, str:Sterm_4008